KBase model GCF_000463505.1: Thiamine metabolism
Organism: Streptococcus anginosus C238
5 reactions and 1 gene.
The model file names no subsystems; reactions are grouped by the subsystem or pathway that their identifiers have in BiGG, VMH, KEGG or MetaCyc, so a group may be only a fragment of its pathway.

1. ATP:thiamine diphosphotransferase (rxn00440_c0), EC 2.7.6.2
   ATP + Thiamin ⇌ AMP + TPP + H+  (cytosol)
   Genes: SANR_RS09800
   KEGG R00619

2. 1-Deoxy-D-xylulose-5-phosphate pyruvate-lyase (carboxylating) (rxn03909_c0), EC 2.2.1.7
   Pyruvate + H+ + Glyceraldehyde3-phosphate → CO2 + 1-deoxy-D-xylulose5-phosphate  (cytosol)
   KEGG R05636

3. ATP:4-amino-2-methyl-5-phosphomethylpyrimidine phosphotransferase (rxn03108_c0), EC 2.7.4.7
   ATP + H+ + 4-Amino-5-phosphomethyl-2-methylpyrimidine → ADP + 4-Amino-2-methyl-5-diphosphomethylpyrimidine  (cytosol)
   KEGG R04509

4. 2-methyl-4-amino-5-hydroxymethylpyrimidine-diphosphate:4-methyl-5-(2-phosphoethyl)-thiazole 2-methyl-4-aminopyridine-5-methenyltransferase (rxn02305_c0), EC 2.5.1.3
   4-Methyl-5--2-phosphoethyl-thiazole + 4-Amino-2-methyl-5-diphosphomethylpyrimidine → PPi + Thiamine phosphate  (cytosol)
   KEGG R03223

5. ATP:thiamin-phosphate phosphotransferase (rxn00438_c0), EC 2.7.4.16
   ATP + H+ + Thiamine phosphate → ADP + TPP  (cytosol)
   KEGG R00617